One subsystem of reduced_model_S5 (LewisLabUCSD/iCHO3K), a genome-scale metabolic model of an organism or community that the file does not name: 39 reactions and 3 genes.

1. tanslocation of 1-alpha,25-Dihydroxyvitamin D3 to nucleus
   1-alpha,25-dihydroxyvitamin d3 [cytosol] => 1-alpha,25-dihydroxyvitamin d3 [nucleus]
   Genes: Vdr

2. 35cGMP nuclear transport
   3',5'-cyclic gmp [cytosol] <=> 3',5'-cyclic gmp [nucleus]

3. ATP diffusion in nucleus
   atp c10h12n5o13p3 [cytosol] <=> atp c10h12n5o13p3 [nucleus]

4. biocytin transport, nuclear
   biocyt c [cytosol] <=> biocyt c [nucleus]

5. Biotin transport, nuclear
   biotin [cytosol] <=> biotin [nucleus]

6. CMP-Sia nuclear export
   cmp-n-acetylneuraminate [nucleus] => cmp-n-acetylneuraminate [cytosol]

7. CTP diffusion in nucleus
   ctp c9h12n3o14p3 [cytosol] <=> ctp c9h12n3o14p3 [nucleus]

8. dATP diffusion in nucleus
   datp c10h12n5o12p3 [cytosol] <=> datp c10h12n5o12p3 [nucleus]

9. dCTP diffusion in nucleus
   dctp c9h12n3o13p3 [cytosol] <=> dctp c9h12n3o13p3 [nucleus]

10. dGTP diffusion in nucleus
   dgtp c10h12n5o13p3 [cytosol] <=> dgtp c10h12n5o13p3 [nucleus]

11. dTDP nuclear transport
   dtdp c10h13n2o11p2 [cytosol] <=> dtdp c10h13n2o11p2 [nucleus]

12. dUDP nuclear transport
   dudp c9h11n2o11p2 [cytosol] <=> dudp c9h11n2o11p2 [nucleus]

13. dUMP nuclear transport
   dump c9h11n2o8p [cytosol] <=> dump c9h11n2o8p [nucleus]

14. Formate transport, nuclear
   formate [cytosol] <=> formate [nucleus]

15. H2O transport, nuclear
   h2o [nucleus] <=> h2o [cytosol]

16. Prostaglandin-Endoperoxide Synthase
   H+ + o2 + NADPH + 5,8,11,14,17-eicosapentenoic acid => h2o + NADP+ + 18r-hepe  (cytosol)
   Genes: Ptgs2 or Ptgs1

17. L-lysine transport, nuclear
   l-lysinium(1+) [cytosol] <=> l-lysinium(1+) [nucleus]

18. inositol 1,3,4,5,6-pentakisphosphate nuclear transport (diffusion)
   myo-inositol 1,3,4,5,6-pentakisphosphate(10-) [cytosol] <=> myo-inositol 1,3,4,5,6-pentakisphosphate(10-) [nucleus]

19. inositol hexakisphosphate nuclear transport (diffusion)
   Phytic acid [cytosol] <=> Phytic acid [nucleus]

20. NAD transport, nuclear through pores
   NAD+ [nucleus] <=> NAD+ [cytosol]

21. ammonia nuclear transport
   ammonium [cytosol] <=> ammonium [nucleus]

22. NICRNT transport, nuclear trhough pore
   nicotinate d-ribonucleotide [cytosol] <=> nicotinate d-ribonucleotide [nucleus]

23. NMN transport, nuclear through pore
   nmn c11h14n2o8p [cytosol] <=> nmn c11h14n2o8p [nucleus]

24. O2 nuclear transport
   o2 [cytosol] <=> o2 [nucleus]

25. phosphate transport, nuclear
   phosphate [nucleus] <=> phosphate [cytosol]

26. Inorganic triphosphate transport through nuclear pore
   inorganic triphosphate [cytosol] <=> triphosphate(4-) [nucleus]

27. SameRxns015
   prostaglandin e3 [nucleus] <=> prostaglandin e3 [extracellular space]

28. SameRxns099
   sulfate [nucleus] <=> sulfate [cytosol]

29. SameRxns106
   amp c10h12n5o7p [nucleus] <=> amp c10h12n5o7p [cytosol]

30. SameRxns107
   h2o + amp c10h12n5o7p => phosphate + adenosine  (nucleus)

31. SameRxns163
   NADPH [cytosol] => nadph(-4) [nucleus]

32. SameRxns164
   nadp(-3) [nucleus] => NADP+ [cytosol]

33. UMP nuclear transport
   ump c9h11n2o9p [cytosol] <=> ump c9h11n2o9p [nucleus]

34. UTP diffusion in nucleus
   Uridine 5'-triphosphate [cytosol] <=> Uridine 5'-triphosphate [nucleus]

35. Transport of PAPS, nuclear
   3'-phosphoadenosine 5'-phosphosulfate; (2r,3s,4r,5r)-5-(6-amino-9h-purin-9-yl)-4-hydroxy-2-({[(sulfonatooxy)phosphinato]oxy}methyl)oxolan-3-yl phosphate [lysosome] <=> 3'-phosphoadenosine 5'-phosphosulfate; (2r,3s,4r,5r)-5-(6-amino-9h-purin-9-yl)-4-hydroxy-2-({[(sulfonatooxy)phosphinato]oxy}methyl)oxolan-3-yl phosphate [nucleus]

36. HMR_8639
   DNA [cytosol] <=> DNA [nucleus]

37. HMR_9673
   tetrahydrobiopterin [nucleus] <=> tetrahydrobiopterin [cytosol]

38. Transport of Gd1A
   n-acetylneuraminosyl-d-galactosyl-n-acetyl-d-galactosaminyl-(n-acetylneuraminosyl)-d-galactosyl-d-glucosylceramide dianion [cytosol] => n-acetylneuraminosyl-d-galactosyl-n-acetyl-d-galactosaminyl-(n-acetylneuraminosyl)-d-galactosyl-d-glucosylceramide dianion [nucleus]

39. HMR_2564
   5,8,11,14,17-eicosapentenoic acid [cytosol] <=> 5,8,11,14,17-eicosapentenoic acid [nucleus]

Subsystem: TRANSPORT, NUCLEAR